# Cardiolipin Biosynthesis CL(15:0/a-15:0/20:0/21:0) (PW224100)

Organism: Homo sapiens
Category: Metabolic

## Summary
Cardiolipin (CL) is an important component of the inner mitochondrial membrane where it constitutes about 20% of the total lipid composition. It is essential for the optimal function of numerous enzymes that are involved in mitochondrial energy metabolism (Wikipedia). Cardiolipin biosynthesis occurs mainly in the mitochondria, but there also exists an alternative synthesis route for CDP-diacylglycerol that takes place in the endoplasmic reticulum. This second route may supplement this pathway. All membrane-localized enzymes are coloured dark green in the image. First, dihydroxyacetone phosphate (or glycerone phosphate) from glycolysis is used by the cytosolic enzyme glycerol-3-phosphate dehydrogenase [NAD(+)] to synthesize sn-glycerol 3-phosphate. Second, the mitochondrial outer membrane enzyme glycerol-3-phosphate acyltransferase esterifies an acyl-group to the sn-1 position of sn-glycerol 3-phosphate to form 1-acyl-sn-glycerol 3-phosphate (lysophosphatidic acid or LPA). Third, the enzyme 1-acyl-sn-glycerol-3-phosphate acyltransferase converts LPA into phosphatidic acid (PA or 1,2-diacyl-sn-glycerol 3-phosphate) by esterifying an acyl-group to the sn-2 position of the glycerol backbone. PA is then transferred to the inner mitochondrial membrane to continue cardiolipin synthesis. Fourth, magnesium-dependent phosphatidate cytidylyltransferase catalyzes the conversion of PA into CDP-diacylglycerol. Fifth, CDP-diacylglycerol--glycerol-3-phosphate 3-phosphatidyltransferase synthesizes phosphatidylglycerophosphate (PGP). Sixth, phosphatidylglycerophosphatase and protein-tyrosine phosphatase dephosphorylates PGP to form phosphatidylglycerol (PG). Last, cardiolipin synthase catalyzes the synthesis of cardiolipin by transferring a phosphatidyl group from a second CDP-diacylglycerol to PG. It requires a divalent metal cation cofactor.

## Reactions among these elements
1. Dihydroxyacetone phosphate + NADH => Glycerol 3-phosphate + NAD; enzyme: Glycerol-3-phosphate dehydrogenase [NAD(+)], cytoplasmic (GPD1)
2. CDP-DG(15:0/15:0) + Glycerol 3-phosphate => PGP(15:0/15:0) + Cytidine monophosphate; enzyme: CDP-diacylglycerol--glycerol-3-phosphate 3-phosphatidyltransferase, mitochondrial

## Proteins
Glycerol-3-phosphate dehydrogenase [NAD(+)], cytoplasmic (GPD1, P21695); 1-Acyl-sn-glycerol-3-phosphate acyltransferase epsilon (AGPAT5, Q9NUQ2); Phosphatidate cytidylyltransferase 2 (CDS2, O95674); CDP-diacylglycerol--glycerol-3-phosphate 3-phosphatidyltransferase, mitochondrial (PGS1, Q32NB8); Phosphatidylglycerophosphatase and protein-tyrosine phosphatase 1 (PTPMT1, Q8WUK0); Cardiolipin synthase (CRLS1, Q9UJA2); Glycerol-3-phosphate acyltransferase

## Genes in the diagram
GPAM

## Metabolites
CDP-DG(15:0/15:0); Coenzyme A; Cytidine monophosphate; Cytidine triphosphate; Dihydroxyacetone phosphate; Glycerol 3-phosphate; Hydrogen Ion; LysoPA(15:0/0:0); NAD; NADH; Oleoyl-CoA; PA(15:0/15:0); PG(16:0/16:0); PGP(15:0/15:0); Phosphate; Pyrophosphate; Tetradecanoyl-CoA ; Water

## References
PMID 16678169, PMID 21173190, PMID 22409430, PMID 18238778